Vitamin B6 metabolism - Selenomonas sp. oral taxon 136
KEGG pathway selo00750
Organism: Selenomonas sp. oral taxon 136 (Prokaryotes > Bacteria > other Bacillota > Selenomonas)
The steps and any description are KEGG's general ones. This genome's genes are matched to them by orthology.
Class: Metabolism > Metabolism of cofactors and vitamins

Reactions:
  2-Oxo-3-hydroxy-4-phosphobutanoate <=> O-Phospho-4-hydroxy-L-threonine. O-Phospho-4-hydroxy-L-threonine + 2-Oxoglutarate <=> 2-Oxo-3-hydroxy-4-phosphobutanoate + L-Glutamate (R05085, EC 2.6.1.52). Catalysed by phosphoserine aminotransferase: AXE86_04655.
  O-Phospho-4-hydroxy-L-threonine => 4-Hydroxy-L-threonine. O-Phospho-4-hydroxy-L-threonine + H2O <=> 4-Hydroxy-L-threonine + Orthophosphate (R05086, EC 4.2.3.1). Catalysed by threonine synthase: AXE86_02815, AXE86_06330.
  Pyridoxine <=> Pyridoxal. Pyridoxine + NADP+ <=> Pyridoxal + NADPH + H+ (R01708, EC 1.1.1.65). Catalysed by pyridoxine 4-dehydrogenase: AXE86_00670.
  Pyridoxal => Pyridoxal phosphate. ATP + Pyridoxal <=> ADP + Pyridoxal phosphate (R00174, EC 2.7.1.35). Catalysed by pyridoxine kinase: AXE86_00905.
  Pyridoxine => Pyridoxine phosphate. ATP + Pyridoxine <=> ADP + Pyridoxine phosphate (R01909, EC 2.7.1.35). Catalysed by pyridoxine kinase: AXE86_00905.
  Pyridoxamine => Pyridoxamine phosphate. ATP + Pyridoxamine <=> ADP + Pyridoxamine phosphate (R02493, EC 2.7.1.35). Catalysed by pyridoxine kinase: AXE86_00905.
